Gut microbiome atlas model msp_0258: alpha-Linolenic acid metabolism
Organism: Firmicutes bacterium CAG:102 (metagenomic species pangenome msp_0258)
3 reactions.
The model file names no subsystems; reactions are grouped by the subsystem or pathway that their identifiers have in BiGG, VMH, KEGG or MetaCyc, so a group may be only a fragment of its pathway.

- H2O + trans-2-Enoyl-OPC8-CoA => 3-Hydroxy-OPC8-CoA in the cytosol. rxn07679 (EC 4.2.1.17, 4.2.1.74), no gene assigned.
- H2O + trans-2-Enoyl-OPC6-CoA => 3-Hydroxy-OPC6-CoA in the cytosol. rxn07683 (EC 4.2.1.17, 4.2.1.74), no gene assigned.
- H2O + trans-2-Enoyl-OPC4-CoA => 3-Hydroxy-OPC4-CoA in the cytosol. rxn07687 (EC 4.2.1.17, 4.2.1.74), no gene assigned.